Phosphoglycerolipid metabolism in an organism or community that the file does not name
Subsystem of iNdis (maureencarey/paradigm), a genome-scale metabolic model of an organism or community that the file does not name. It holds 3 reactions.
The model file names no subsystems; reactions are grouped by the subsystem or pathway that their identifiers have in BiGG, VMH, KEGG or MetaCyc, so a group may be only a fragment of its pathway.

1. 1-9-Octadecenoyl-sn-glycerol-3-phosphate O-acyltransferase (16:1(9Z)) (ACP Substrate) (AGPATACP_OLE_HDE)
   1-octadec-9-enoyl-sn-glycerol 3-phosphate + Cis-hexadec-9-enoyl-[acyl-carrier protein] (n-C16:1) -> Acyl carrier protein + 1-(9Z)-octadecenoyl,2-(9Z)-hexadecenoyl-sn-glycerol 3-phosphate  (cytoplasm)

2. 1-9-Octadecenoyl-sn-glycerol-3-phosphate O-acyltransferase (16:0) (ACP Substrate) (AGPATACP_OLE_PALM)
   1-octadec-9-enoyl-sn-glycerol 3-phosphate + Palmitoyl-ACP (n-C16:0ACP) -> Acyl carrier protein + 1-(9Z)-octadecenoyl,2-hexadecanoyl-sn-glycerol 3-phosphate  (cytoplasm)

3. CDP-diacylglycerol synthase (18:1(9Z)/16:0) (CDPDAGS_OLE_PALM)
   CTP + H+ + 1-(9Z)-octadecenoyl,2-hexadecanoyl-sn-glycerol 3-phosphate -> CDP-1-(11Z)-octadecenoyl,2-hexadecanoyl-sn-glycerol + Diphosphate  (cytoplasm)